One subsystem of AGORA2 Lactobacillus jensenii 27 2 CHN, a genome-scale metabolic model of Lactobacillus jensenii 27 2 CHN, version 2.01: 8 reactions and 11 genes.
Reactions are grouped by the subsystem they have in other AGORA2 strains.

1. ATP-Citrate Lyase, EC 2.3.3.8, 4.1.3.6
   ATP + Citrate + CoA => Acetyl-CoA + ADP + Oxaloacetate + phosphate  (cytoplasm)
   Genes: WP_006587640.1
   Rhea 21163; KEGG R00352; MetaNetX MNXR95268

2. Malate Dehydrogenase, EC 1.1.1.299, 1.1.1.37
   L-malate + NAD+ <=> H+ + NADH + Oxaloacetate  (cytoplasm)
   Genes: 575606.3.218_38.peg
   Rhea 21435; KEGG R00342; MetaNetX MNXR101439

3. ITP oxaloacetate carboxy lyase adding ITP phosphoenolpyruvate forming, irreversible
   ITP(3-) + Oxaloacetate => CO2 + IDP(3-) + Phosphoenolpyruvate  (cytoplasm)
   Genes: HMPREF0525_RS03060

4. Citrate Lyase, EC 4.1.3.6
   Citrate => Acetate + Oxaloacetate  (cytoplasm)
   Genes: HMPREF0525_RS03385 or HMPREF0525_RS03380 or HMPREF0525_RS03390
   Rhea 10763; KEGG R00362; MetaNetX MNXR96731

5. fumarate reductase, EC 1.3.99.1
   Fumarate + Ubiquinol-8 => Ubiquinone-8 + Succinate  (cytoplasm)

6. succinate dehydrogenase, EC 1.3.5.2
   FAD + Succinate <=> FADH2 + Fumarate  (cytoplasm)
   Genes: HMPREF0525_RS06775 or HMPREF0525_RS07280 or HMPREF0525_RS03440
   MetaNetX MNXR82874

7. Fumarase, EC 4.2.1.2
   Fumarate + H2O <=> L-malate  (cytoplasm)
   Genes: 575606.3.224_36.peg
   Rhea 12463; KEGG R01082; MetaNetX MNXR99705

8. malic enzyme (NAD), EC 1.1.1.38
   L-malate + NAD+ => CO2 + NADH + Pyruvate  (cytoplasm)
   Genes: HMPREF0525_RS06390
   MetaNetX MNXR3470

Subsystem: Citric acid cycle